Purine metabolism in Paenibacillus sanguinis 2301083 = DSM 16941
Subsystem of 1122925.3 (emmamglass/ProbioticsAndWomensHealth), a genome-scale metabolic model of Paenibacillus sanguinis 2301083 = DSM 16941. It holds 89 reactions and 143 genes.
The model file names no subsystems; reactions are grouped by the subsystem or pathway that their identifiers have in BiGG, VMH, KEGG or MetaCyc, so a group may be only a fragment of its pathway.
Identifiers like plen:EIM92_07425 are KEGG genes, often of other species, which seem to stand in for this genome's matching genes.

reaction | equation | compartment | EC | gene rule | PMID
Sulfate Adenylyltransferase | PPi + APS → ATP + Sulfate | cytosol | 2.7.7.4 | plen:EIM92_07425 or mee:DA075_27050 or cell:CBR65_02990 or nmv:NITMOv2_0338 or aoz:HUE56_19560 or sphs:ETR14_17095 or bob:GN304_01215 or bju:BJ6T_83700 | -
Adenylate Cyclase, Nucleus | ATP → cAMP + PPi + H+ | cytosol | 4.6.1.1 | tee:Tel_01990 or sat:SYN_01428 or age:AA314_01536 or sulr:B649_05835 or spib:G8759_15045 or lfs:HFV01_24045 or mic:Mic7113_4163 or same:SAMCFNEI73_pA0217 or aba:Acid345_2395 or plen:EIM92_21835 or bof:FQV39_14950 or bic:LMTR13_12940 or rep:IE4803_PD00170 or gba:J421_5846 or lbo:LBWT_16550 or roo:G5S37_18365 or cja:CJA_3519 or toq:HCG51_20690 or lep:Lepto7376_4199 or tpx:Turpa_1773 or bok:DM82_134 or tpi:TREPR_3411 or len:LEP3755_10520 or mee:DA075_14650 or oni:Osc7112_3417 or falb:HYN59_05820 or oxy:HCG48_24790 or dti:Desti_4098 or ter:Tery_3412 or arp:NIES39_E02730 or cap:CLDAP_05270 or sok:D0B54_19505 or rga:RGR602_CH00817 | -
Adenosine 3',5'-Phosphate 5'-Nucleotidohydrolase, Nucleus | H2O + cAMP → AMP + H+ | cytosol | 3.1.4.17, 3.1.4.53 | gym:GYMC10_3464 or ccoh:SAMEA4530647_0482 or nko:Niako_0641 or fsy:FsymDg_3445 | -
Guanylate Cyclase, Nucleus | GTP → cGMP + PPi + H+ | cytosol | 4.6.1.1, 4.6.1.2 | tee:Tel_01990 or sat:SYN_01428 or age:AA314_01536 or sulr:B649_05835 or spib:G8759_15045 or lfs:HFV01_24045 or mic:Mic7113_4163 or same:SAMCFNEI73_pA0217 or aba:Acid345_2395 or plen:EIM92_21835 or bof:FQV39_14950 or bic:LMTR13_12940 or rep:IE4803_PD00170 or gba:J421_5846 or lbo:LBWT_16550 or roo:G5S37_18365 or cja:CJA_3519 or toq:HCG51_20690 or lep:Lepto7376_4199 or tpx:Turpa_1773 or bok:DM82_134 or tpi:TREPR_3411 or len:LEP3755_10520 or mee:DA075_14650 or oni:Osc7112_3417 or falb:HYN59_05820 or oxy:HCG48_24790 or dti:Desti_4098 or ter:Tery_3412 or arp:NIES39_E02730 or cap:CLDAP_05270 or sok:D0B54_19505 or rga:RGR602_CH00817 | -
2',3'-Cyclic GMP 3'-nucleotidohydrolase | 2',3'-Cyclic GMP + H2O ⇌ Gp + H+ | cytosol | 3.1.4.16 | pms:KNP414_06326 or pri:PRIO_2112 or pdh:B9T62_33250 or bcir:C2I06_22655 or plut:EI981_27295 or pib:BBD41_21415 | -
3'-nucleotidase (GMP) | H2O + Gp → Guanosine + Phosphate | cytosol | 3.1.3.6 | pms:KNP414_06326 or pri:PRIO_2112 or pdh:B9T62_33250 or bcir:C2I06_22655 or plut:EI981_27295 or pib:BBD41_21415 | -
5'-AMP nucleotidase | GMP + H2O ⇌ Phosphate + Guanosine | cytosol | 3.1.3.5 | pms:KNP414_06326 or pri:PRIO_2112 or pdh:B9T62_33250 or csh:Closa_3590 or fpla:A4U99_16375 or ppol:X809_07520 or elm:ELI_2095 or plen:EIM92_19885 or bcir:C2I06_22655 or pjd:Pjdr2_0438 or bih:BIP78_1623 or pri:PRIO_1547 or pib:BBD41_29180 or pib:BBD41_21415 | -
Guanosine ribohydrolase | H2O + Guanosine ⇌ Guanine + beta-D-Ribofuranose | cytosol | 3.2.2.1 | pta:HPL003_18910 or phl:KKY_824 or tta:Theth_1215 | -
Deoxyguanosine:orthophosphate ribosyltransferase | deoxyribose-1-phosphate + Guanine → Phosphate + Deoxyguanosine | cytosol | 2.4.2.1, 2.4.2.4 | pyg:AWM70_01655 or plen:EIM92_13815 | -
dGTP triphosphohydrolase | H2O + dGTP ⇌ Deoxyguanosine + Triphosphate + H+ | cytosol | 3.1.5.1 | wcl:WCLE_007200 or plut:EI981_04130 | -
Purine Nucleoside Phosphorylase | Guanine + Ribose 1-phosphate → Phosphate + Guanosine | cytosol | 2.4.2.1, 2.4.2.15 | pyg:AWM70_01655 or plut:EI981_21805 or plen:EIM92_13815 | -
Guanine Deaminase | H2O + H+ + Guanine → NH3 + XAN | cytosol | 3.5.4.3 | plut:EI981_04920 | -
Xanthosine:Orthophosphate Ribosyltransferase | XAN + Ribose 1-phosphate → Phosphate + Xanthosine | cytosol | 2.4.2.-, 2.4.2.1 | pyg:AWM70_01655 or plut:EI981_21805 or plen:EIM92_13815 | -
RXN0-363 | H2O + Xanthosine ⇌ D-Ribose + XAN | cytosol | 3.2.2.1, 3.2.2.8 | pta:HPL003_18910 or phl:KKY_824 or tta:Theth_1215 | -
Xmp:Pyrophosphate Phosphoribosyltransferase | PRPP + XAN → PPi + H+ + XMP | cytosol | 2.4.2.22, 2.4.2.8 | plut:EI981_03370 or lku:APS55_05050 or plen:EIM92_18925 or plut:EI981_00300 | -
Xanthosine 5'-Phosphate Phosphohydrolase | XMP + H2O → Xanthosine + Phosphate | cytosol | 3.1.3.5 | pms:KNP414_06326 or pri:PRIO_2112 or pdh:B9T62_33250 or csh:Closa_3590 or fpla:A4U99_16375 or ppol:X809_07520 or elm:ELI_2095 or plen:EIM92_19885 or bcir:C2I06_22655 or pjd:Pjdr2_0438 or bih:BIP78_1623 or pri:PRIO_1547 or pib:BBD41_29180 or pib:BBD41_21415 | -
IMP dehydrogenase | H2O + NAD + IMP ⇌ NADH + H+ + XMP | cytosol | 1.1.1.205 | mvu:Metvu_1243 or plen:EIM92_04250 or alq:C7Y71_003420 or mka:MK1600 | -
Gmp Synthetase | ATP + NH3 + XMP → PPi + AMP + 3 H+ + GMP | cytosol | 6.3.4.1, 6.3.5.2 | plen:EIM92_00190 or asip:AQUSIP_23170 | -
Guanylate Kinase | ATP + H+ + GMP ⇌ ADP + GDP | cytosol | 2.7.4.8 | plen:EIM92_13170 | -
GMP synthase | H2O + ATP + L-Glutamine + XMP → PPi + AMP + L-Glutamate + 3 H+ + GMP | cytosol | 6.3.5.2 | plen:EIM92_00190 or asip:AQUSIP_23170 | -
Diphosphate 5-Phospho-Alpha-D-Ribosyltransferase | PRPP + Guanine → PPi + H+ + GMP | cytosol | 2.4.2.22, 2.4.2.7, 2.4.2.8 | syf:Synpcc7942_2454 or plut:EI981_03370 or lku:APS55_05050 or plen:EIM92_10585 or plen:EIM92_18925 or plut:EI981_00300 | -
Inosinase | H2O + Inosine ⇌ HYXN + beta-D-Ribofuranose | cytosol | 3.2.2.1, 3.2.2.2 | pta:HPL003_18910 or phl:KKY_824 or tta:Theth_1215 | -
Inosine:Phosphate Alpha-D-Ribosyltransferase | HYXN + Ribose 1-phosphate → Phosphate + Inosine | cytosol | 2.4.2.1, 2.4.2.15 | pyg:AWM70_01655 or plut:EI981_21805 or plen:EIM92_13815 | -
5'-AMP nucleotidase | IMP + H2O ⇌ Inosine + Phosphate | cytosol | 3.1.3.5, 3.1.3.99 | pms:KNP414_06326 or pri:PRIO_2112 or pdh:B9T62_33250 or csh:Closa_3590 or fpla:A4U99_16375 or ppol:X809_07520 or elm:ELI_2095 or plen:EIM92_19885 or bcir:C2I06_22655 or pjd:Pjdr2_0438 or bih:BIP78_1623 or pri:PRIO_1547 or pib:BBD41_29180 or pib:BBD41_21415 | -
Deoxyinosine:orthophosphate ribosyltransferase | HYXN + deoxyribose-1-phosphate → Deoxyinosine + Phosphate | cytosol | 2.4.2.1, 2.4.2.4 | pyg:AWM70_01655 or plen:EIM92_13815 | -
Adenine aminohydrolase | H2O + H+ + Adenine ⇌ NH3 + HYXN | cytosol | 3.5.4.2 | plen:EIM92_03735 | -
Hypoxanthine Phosphoribosyltransferase | PRPP + HYXN → PPi + H+ + IMP | cytosol | 2.4.2.8 | plut:EI981_00300 | -
ADENYLOSUCCINATE-SYNTHASE-RXN | GTP + L-Aspartate + IMP → Phosphate + GDP + 2 H+ + Adenylosuccinate | cytosol | 6.3.4.4 | plut:EI981_28705 | -
6-N-(1,2-dicarboxyethyl)AMP AMP-lyase | Adenylosuccinate ⇌ AMP + Fumarate | cytosol | 4.3.2.2 | pow:IJ21_10160 or plut:EI981_04220 | -
6-N-(1,2-Dicarboxyethyl)Amp Amp-Lyase | SAICAR ⇌ Fumarate + AICAR | cytosol | 4.3.2.2 | pow:IJ21_10160 or plut:EI981_04220 | -
10-Formyltetrahydrofolate:5'-phosphoribosyl-5-amino-4- | 10-Formyltetrahydrofolate + AICAR ⇌ FAICAR + Tetrahydrofolate | cytosol | 2.1.2.3 | plut:EI981_04260 | -
Phosphoribosylglycinamide Formyltransferase | 10-Formyltetrahydrofolate + GAR ⇌ H+ + Tetrahydrofolate + N-Formyl-GAR | cytosol | 2.1.2.2 | plen:EIM92_23220 or plut:EI981_10765 | -
Phosphoribosylformylglycinamidine Synthase | N-Formyl-GAR + H2O + ATP + L-Glutamine → 5'-Phosphoribosylformylglycinamidine + ADP + Phosphate + L-Glutamate + H+ | cytosol | 6.3.5.3 | tnr:Thena_1233 or taci:TDSAC_1210 or hco:LOKO_01542 | -
Phosphoribosylformylglycinamidine Cyclo-Ligase | ATP + 5'-Phosphoribosylformylglycinamidine ⇌ AIR + ADP + Phosphate + H+ | cytosol | 6.3.3.1 | bpro:PMF13cell1_05378 or plut:EI981_04250 or erm:EYR00_11420 | -
5-Amino-1-(5-Phospho-D-Ribosyl)Imidazole:Carbon-Dioxide Ligase (Adp-Forming) | ATP + H2CO3 + AIR → 5-phosphoribosyl-5-carboxyaminoimidazole + ADP + Phosphate + 2 H+ | cytosol | 6.3.4.18 | plut:EI981_04215 | -
IMP 1,2-hydrolase (decyclizing) | FAICAR → H2O + IMP | cytosol | 2.1.2.3, 3.5.4.10 | plut:EI981_04260 | -
N-Ribosyladenine Ribohydrolase | H2O + Adenosine ⇌ Adenine + beta-D-Ribofuranose | cytosol | 3.2.2.1, 3.2.2.7 | pta:HPL003_18910 or phl:KKY_824 or tta:Theth_1215 | -
Amp Phosphoribohydrolase | H2O + AMP ⇌ alpha-D-Ribose 5-phosphate + Adenine | cytosol | 3.2.2.4 | kpd:CW740_05120 or ksd:KS2013_1280 | -
Purine Nucleoside Phosphorylase | Phosphate + Adenosine ⇌ Adenine + Ribose 1-phosphate | cytosol | 2.4.2.1 | pyg:AWM70_01655 or plut:EI981_21805 or plen:EIM92_13815 | -
Deoxyadenosine:orthophosphate ribosyltransferase | Adenine + deoxyribose-1-phosphate → Phosphate + Deoxyadenosine | cytosol | 2.4.2.1 | pyg:AWM70_01655 or plen:EIM92_13815 | -
ADENPRIBOSYLTRAN-RXN | PRPP + Adenine → PPi + AMP + H+ | cytosol | 2.4.2.7, 2.4.2.8 | syf:Synpcc7942_2454 or plen:EIM92_10585 or plut:EI981_00300 | -
2',3'-Cyclic AMP 3'-nucleotidohydrolase | 2',3'-Cyclic AMP + H2O ⇌ 3'-AMP + H+ | cytosol | 3.1.4.16 | pms:KNP414_06326 or pri:PRIO_2112 or pdh:B9T62_33250 or bcir:C2I06_22655 or plut:EI981_27295 or pib:BBD41_21415 | -
3'-Adenosine monophosphate phosphohydrolase | H2O + 3'-AMP → Phosphate + Adenosine | cytosol | 3.1.3.6 | pms:KNP414_06326 or pri:PRIO_2112 or pdh:B9T62_33250 or bcir:C2I06_22655 or plut:EI981_27295 or pib:BBD41_21415 | -
5'-Nucleotidase | H2O + AMP → Adenosine + Phosphate | cytosol | 3.1.3.5 | pms:KNP414_06326 or pri:PRIO_2112 or pdh:B9T62_33250 or csh:Closa_3590 or fpla:A4U99_16375 or ppol:X809_07520 or elm:ELI_2095 or plen:EIM92_19885 or bcir:C2I06_22655 or pjd:Pjdr2_0438 or bih:BIP78_1623 or pri:PRIO_1547 or pib:BBD41_29180 or pib:BBD41_21415 | -
2'-Deoxyadenosine 5'-monophosphate phosphohydrolase | dAMP + H2O → Deoxyadenosine + Phosphate | cytosol | 3.1.3.5 | pms:KNP414_06326 or pri:PRIO_2112 or pdh:B9T62_33250 or csh:Closa_3590 or fpla:A4U99_16375 or ppol:X809_07520 or elm:ELI_2095 or plen:EIM92_19885 or bcir:C2I06_22655 or pjd:Pjdr2_0438 or pgz:C2E15_14480 or bih:BIP78_1623 or plen:EIM92_19535 or pri:PRIO_1547 or pib:BBD41_29180 or pib:BBD41_21415 | -
5-carboxyamino-1-(5-phospho-D-ribosyl)imidazole carboxymutase | 5'-Phosphoribosyl-4-carboxy-5-aminoimidazole → 5-phosphoribosyl-5-carboxyaminoimidazole + H+ | cytosol | 5.4.99.18 | plen:EIM92_23265 | -
3.6.4.9-RXN | H2O + ATP → ADP + Phosphate + H+ | cytosol | 3.6.1.15, 3.6.1.3, 3.6.1.5 | aaxa:NCTC10138_00241 or bkw:BkAM31D_13225 or pms:KNP414_06231 or thac:CSC3H3_09585 or pih:UB51_23910 or gps:C427_1952 or saf:SULAZ_1426 or trm:JO41_12080 | -
APS:ATP adenylyltransferase | ATP + APS → AppppA + Sulfate + H+ | cytosol | 2.7.7.53 | suli:C1J05_04215 or cef:CE0265 | -
Bis(5'-Nucleosyl)-Tetraphosphatase (Symmetrical) | H2O + AppppA ⇌ 2 ADP | cytosol | 3.6.1.41 | vni:VIBNI_A2920 or mej:Q7A_976 or oih:OB1223 | -
P1,P4-Bis(5'-Adenosyl)-Tetraphosphate Adenylohydrolase | H2O + AppppA ⇌ ATP + AMP + H+ | cytosol | 3.6.1.17, 3.6.1.61 | tco:Theco_2395 | -
ADP:ATP adenylyltransferase | ATP + ADP → Phosphate + H+ + AppppA | cytosol | 2.7.7.53 | suli:C1J05_04215 or cef:CE0265 | -
Gtp Diphosphokinase | ATP + GTP ⇌ AMP + 2 H+ + Guanosine 5'-triphosphate,3'-diphosphate | cytosol | 2.7.6.5 | plen:EIM92_18975 or plut:EI981_04975 or plut:EI981_22505 | -
Guanosine-5'-Triphosphate,3'-Diphosphate Pyrophosphatase | Guanosine 5'-triphosphate,3'-diphosphate + H2O → Guanosine 3',5'-bis(diphosphate) + Phosphate + H+ | cytosol | 3.6.1.11, 3.6.1.40 | pih:UB51_07600 or tid:Thein_0147 or tav:G4V39_10830 | -
Guanosine-3',5'-bis(diphosphate) 3'-pyrophosphohydrolase | H2O + Guanosine 3',5'-bis(diphosphate) → PPi + GDP | cytosol | 3.1.7.2 | plut:EI981_22505 | -
XTP pyrophosphohydrolase | XTP + H2O → PPi + 2 H+ + XMP | cytosol | 3.6.1.-, 3.6.1.19, 3.6.1.66 | ntr:B0W44_04475 or gct:GC56T3_0826 or plen:EIM92_20945 | -
GTP diphosphohydrolase (diphosphate-forming) | H2O + GTP → PPi + 2 H+ + GMP | cytosol | 3.6.1.19, 3.6.1.8 | ntr:B0W44_04475 or thac:CSC3H3_09585 or gct:GC56T3_0826 or plen:EIM92_20945 | -
2'-Deoxyguanosine 5'-diphosphate:oxidized-thioredoxin | GDP + trdrd ⇌ dGDP + H2O + trdox | cytosol | 1.17.4.1 | pzi:CWO85_01355 or plut:EI981_18795 or plut:EI981_18790 or plen:EIM92_18705 | -
Dgdp Phosphotransferase | ATP + dGDP ⇌ ADP + dGTP | cytosol | 2.7.4.6 | plen:EIM92_14245 | -
2'-Deoxyguanosine 5'-triphosphate diphosphohydrolase | H2O + dGTP → PPi + 2 H+ + dGMP | cytosol | 3.6.1.-, 3.6.1.19 | ntr:B0W44_04475 or gct:GC56T3_0826 or plen:EIM92_20945 | -
2'-Deoxyguanosine 5'-monophosphate phosphohydrolase | dGMP + H2O → Phosphate + Deoxyguanosine | cytosol | 3.1.3.5 | pms:KNP414_06326 or pri:PRIO_2112 or pdh:B9T62_33250 or csh:Closa_3590 or fpla:A4U99_16375 or ppol:X809_07520 or elm:ELI_2095 or plen:EIM92_19885 or bcir:C2I06_22655 or pjd:Pjdr2_0438 or pgz:C2E15_14480 or bih:BIP78_1623 or plen:EIM92_19535 or pri:PRIO_1547 or pib:BBD41_29180 or pib:BBD41_21415 | -
Dgmp Phosphotransferase | ATP + H+ + dGMP ⇌ ADP + dGDP | cytosol | 2.7.4.12, 2.7.4.8 | plen:EIM92_13170 | -
dATP:pyruvate O2-phosphotransferase | Phosphoenolpyruvate + H+ + dGDP ⇌ Pyruvate + dGTP | cytosol | 2.7.1.40 | plen:EIM92_19590 | -
GTP:pyruvate 2-O-phosphotransferase | GDP + Phosphoenolpyruvate + H+ ⇌ Pyruvate + GTP | cytosol | 2.7.1.40 | plen:EIM92_19590 | -
dATP:pyruvate 2-O-phosphotransferase | Phosphoenolpyruvate + H+ + dADP ⇌ Pyruvate + dATP | cytosol | 2.7.1.40 | plen:EIM92_19590 | -
Dadp Phosphotransferase | ATP + dADP ⇌ dATP + ADP | cytosol | 2.7.4.6 | plen:EIM92_14245 | -
2'-Deoxyadenosine 5'-Triphosphate:Oxydized-Thioredoxin 2'-Oxidoreductase | ATP + trdrd ⇌ H2O + dATP + trdox | cytosol | 1.17.4.2 | cace:CACET_c36640 | -
2'-Deoxyadenosine 5'-diphosphate:oxidized-thioredoxin | ADP + trdrd ⇌ dADP + H2O + trdox | cytosol | 1.17.4.1 | pzi:CWO85_01355 or plut:EI981_18795 or plut:EI981_18790 or plen:EIM92_18705 | -
Atp:Damp Phosphotransferase | ATP + H+ + dAMP ⇌ ADP + dADP | cytosol | 2.7.4.11, 2.7.4.3 | plut:EI981_25395 | -
2'-Deoxyguanosine 5'-Triphosphate:Oxydized-Thioredoxin 2'-Oxidoreductase | GTP + trdrd ⇌ H2O + dGTP + trdox | cytosol | 1.17.4.2 | cace:CACET_c36640 | -
Glutamine Ribosylpyrophosphate 5-Phosphate Amidotransferase | H2O + L-Glutamine + PRPP → PPi + L-Glutamate + H+ + 5-Phosphoribosylamine | cytosol | 2.4.2.14 | plen:EIM92_23230 | -
Phosphoribosylglycinamide Synthetase | 5-Phosphoribosylamine + ATP + Glycine → GAR + ADP + Phosphate + H+ | cytosol | 6.3.4.13 | plut:EI981_04265 | -
Adenylylsulfate Kinase | ATP + APS ⇌ ADP + 3-phosphoadenylylsulfate + H+ | cytosol | 2.7.1.25 | nmv:NITMOv2_0338 or aoz:HUE56_19560 or sphs:ETR14_17095 or bob:GN304_01215 or bju:BJ6T_83700 | -
Adenylokinase | ATP + AMP + H+ ⇌ 2 ADP | cytosol | 2.7.4.3 | plut:EI981_25395 | -
ATP:IDP phosphotransferase | ATP + IDP ⇌ ADP + ITP | cytosol | 2.7.4.6 | plen:EIM92_14245 | -
Inosine 5'-triphosphate pyrophosphohydrolase | H2O + ITP → PPi + 2 H+ + IMP | cytosol | 3.6.1.-, 3.6.1.19, 3.6.1.8 | ntr:B0W44_04475 or thac:CSC3H3_09585 or gct:GC56T3_0826 or plen:EIM92_20945 | -
ATP:ADP phosphatransferase | → | several | - | plen:EIM92_14245 | - Closed in the default model.
Gdp Phosphotransferase | ATP + GDP ⇌ ADP + GTP | cytosol | 2.7.4.6 | plen:EIM92_14245 | -
Atp:Didp Phosphotransferase | dIDP + ATP ⇌ dITP + ADP | cytosol | 2.7.4.6 | plen:EIM92_14245 | -
2'-Deoxyinosine-5'-triphosphate pyrophosphohydrolase | dITP + H2O → dIMP + PPi + 2 H+ | cytosol | 3.6.1.-, 3.6.1.19 | ntr:B0W44_04475 or gct:GC56T3_0826 or plen:EIM92_20945 | -
1-(5'-Phosphoribosyl)-5-Amino-4-Imidazolecarboxamide:Pyrophosphate Phosphoribosyltransferase | 5-Amino-4-imidazolecarboxyamide + PRPP → AICAR + PPi + H+ | cytosol | 2.4.2.7 | syf:Synpcc7942_2454 or plen:EIM92_10585 | -
ATP Pyrophosphatase | H2O + ATP → PPi + AMP + 2 H+ | cytosol | 3.6.1.8 | nah:F5544_28270 or thac:CSC3H3_09585 | -
Phosphoribosylaminoimidazole-Succinocarboxamide Synthetase | ATP + L-Aspartate + 5'-Phosphoribosyl-4-carboxy-5-aminoimidazole → ADP + Phosphate + 2 H+ + SAICAR | cytosol | 6.3.2.6 | pyg:AWM70_22455 | -
Allantoinase | (S)-(+)-allantoin + H2O → H+ + Allantoate | cytosol | 3.5.2.5 | pnp:IJ22_00600 | -
Allantoate deiminase | Allantoate + H2O + 2 H+ ⇌ Ureidoglycine + CO2 + NH3 | cytosol | 3.5.3.9 | pnp:IJ22_00610 | -
Ureidoglycine Aminohydrolase | H2O + Ureidoglycine → Ureidoglycolate + NH3 | cytosol | 3.5.3.-, 3.5.3.26 | cbut:ATN24_19525 | -
Ureidoglycolase | Ureidoglycolate ⇌ Glyoxalate + Urea | cytosol | 4.3.2.3 | paen:P40081_19220 | -
Ureidoglycolate Hydrolase | H2O + 2 H+ + Ureidoglycolate → CO2 + 2 NH3 + Glyoxalate | cytosol | 3.5.1.116, 3.5.3.19 | cbut:ATN24_19535 | -
Adp-Ribose Pyrophosphatase | ADPribose + H2O → AMP + 2 H+ + ribose-5-phosphate | cytosol | 3.6.1.-, 3.6.1.13, 3.6.1.21 | plut:EI981_10010 | -
Urate,Nadh:Oxygen Oxidoreductase (5-Hydroxyisourate Forming) | Urate + NADH + O2 + H+ → 5-Hydroxyisourate + H2O + NAD | cytosol | 1.14.13.113 | kgy:EHF36_08190 | -